Lactobacillus algidus DSM 15638 (Tjmoutinho/Lactobacillus): Lysine biosynthesis
Organism: Dellaglioa algida
6 reactions and 3 genes.
The model file names no subsystems; reactions are grouped by the subsystem or pathway that their identifiers have in BiGG, VMH, KEGG or MetaCyc, so a group may be only a fragment of its pathway.

1. N6-Acetyl-LL-2,6-diaminoheptanedioate amidohydrolase (rxn01972_c), EC 3.5.1.47
   H2O + N-acetyl-LL-2,6-diaminopimelate <-> Acetate + LL-2,6-Diaminopimelate  (cytosol)
   Genes: 1423719_._4_._peg_._1561

2. LL-2,6-Diaminoheptanedioate 2-epimerase (rxn01974_c), EC 5.1.1.7
   LL-2,6-Diaminopimelate <-> meso-2,6-Diaminopimelate  (cytosol)
   Genes: 1423719_._4_._peg_._825

3. UDP-N-acetylmuramoyl-L-alanyl-D-glutamate:(L)-meso-2,6-diaminoheptanedioate gamma-ligase (ADP-forming) (rxn02011_c), EC 6.3.2.13
   ATP + meso-2,6-Diaminopimelate + UDP-N-acetylmuramoyl-L-alanyl-D-glutamate -> ADP + Phosphate + H+ + UDP-N-acetylmuramoyl-L-alanyl-D-gamma-glutamyl-meso-2-6-diaminopimelate  (cytosol)

4. UDP-N-acetylmuramoyl-L-alanyl-D-glutamyl-meso-2,6-diaminoheptanedioate:D-alanyl-D-alanine ligase(ADP-forming) (rxn03164_c), EC 6.3.2.10, 6.3.2.15
   ATP + Ala-Ala + UDP-N-acetylmuramoyl-L-alanyl-D-gamma-glutamyl-meso-2-6-diaminopimelate -> ADP + Phosphate + H+ + UDP-N-acetylmuramoyl-L-alanyl-D-glutamyl-6-carboxy-L-lysyl-D-alanyl- D-alanine  (cytosol)

5. rxn03012 (rxn03012_c), EC 3.5.99.-
   L-2-Amino-6-oxopimelate -> H2O + H+ + tetrahydrodipicolinate  (cytosol)

6. Acetyl-CoA:L-2,3,4,5-tetrahydrodipicolinate N2-acetyltransferase (rxn03030_c), EC 2.3.1.89
   H2O + Acetyl-CoA + tetrahydrodipicolinate <-> CoA + L-2-Acetamido-6-oxopimelate  (cytosol)
   Genes: 1423719_._4_._peg_._1560